Glycolysis / Gluconeogenesis in an organism or community that the file does not name
Subsystem of iBsu1103 (opencobra/m_model_collection), a genome-scale metabolic model of an organism or community that the file does not name. It holds 20 reactions and 30 genes.
The model file names no subsystems; reactions are grouped by the subsystem or pathway that their identifiers have in BiGG, VMH, KEGG or MetaCyc, so a group may be only a fragment of its pathway.

1. 2-Phospho-D-glycerate hydro-lyase (rxn00459), EC 4.2.1.11
   2-Phospho-D-glycerate ⇌ Phosphoenolpyruvate + H2O  (cytosol)
   Genes: peg.3396 [peg_DOT_3396]

2. ATP:pyruvate O2-phosphotransferase (rxn00148), EC 2.7.1.40
   ATP + Pyruvate ⇌ Phosphoenolpyruvate + ADP  (cytosol)
   Genes: peg.2921 [peg_DOT_2921]

3. Arbutin 6-phosphate glucohydrolase (rxn03481), EC 3.2.1.86
   Arbutin-6P + H2O ⇌ beta-D-Glucose 6-phosphate + Quinol  (cytosol)
   Genes: peg.3861 [peg_DOT_3861] or peg.4017 [peg_DOT_4017]

4. Salicin 6-phosphate glucohydrolase (rxn03482), EC 3.2.1.86
   H2O + Salicin-6P ⇌ beta-D-Glucose 6-phosphate + Saligenin  (cytosol)
   Genes: peg.3861 [peg_DOT_3861] or peg.4017 [peg_DOT_4017]

5. beta-D-Glucose 6-phosphate ketol-isomerase (rxn02380), EC 5.3.1.9
   beta-D-Glucose 6-phosphate ⇌ D-fructose-6-phosphate  (cytosol)
   Genes: peg.3138 [peg_DOT_3138]

6. alpha-D-Glucose 6-phosphate ketol-isomerase (rxn01977), EC 5.1.3.15, 5.3.1.9
   beta-D-Glucose 6-phosphate → D-glucose-6-phosphate  (cytosol)
   Genes: peg.3138 [peg_DOT_3138]

7. alpha-D-Glucose 1-phosphate 1,6-phosphomutase (rxn00704), EC 5.4.2.2, 5.4.2.5
   Glucose-1-phosphate ⇌ D-glucose-6-phosphate  (cytosol)
   Genes: peg.177 [peg_DOT_177]

8. Ethanol:NAD+ oxidoreductase (rxn00543), EC 1.1.1.1, 1.1.1.71
   NAD + Ethanol ⇌ NADH + Acetaldehyde + H+  (cytosol)
   Genes: peg.2704 [peg_DOT_2704] or peg.1847 [peg_DOT_1847] or peg.1032 [peg_DOT_1032]

9. Acetaldehyde:NAD+ oxidoreductase (rxn00506), EC 1.2.1.3, 1.2.1.5
   NAD + Acetaldehyde + H2O ⇌ Acetate + NADH + 2 H+  (cytosol)
   Genes: peg.735 [peg_DOT_735] or peg.3801 [peg_DOT_3801] or peg.1936 [peg_DOT_1936] or peg.3888 [peg_DOT_3888] or peg.3991 [peg_DOT_3991]

10. Acetate:CoA ligase (AMP-forming) (rxn00175), EC 6.2.1.1
   Acetate + ATP + CoA + H+ → PPi + AMP + Acetyl-CoA  (cytosol)
   Genes: peg.2959 [peg_DOT_2959] or peg.2971 [peg_DOT_2971]

11. acetyl-CoA:enzyme N6-(dihydrolipoyl)lysine S-acetyltransferase (rxn01871), EC 2.3.1.12
   Dihydrolipoamide + Acetyl-CoA ⇌ S-Acetyldihydrolipoamide + CoA  (cytosol)
   Genes: peg.1462 [peg_DOT_1462]

12. 2-(alpha-Hydroxyethyl)thiamine diphosphate:lipoamide (rxn02342), EC 1.2.4.1
   Lipoamide + 2-Hydroxyethyl-ThPP ⇌ TPP + S-Acetyldihydrolipoamide  (cytosol)
   Genes: peg.1460 [peg_DOT_1460] and peg.1461 [peg_DOT_1461]

13. pyruvate:thiamin diphosphate acetaldehydetransferase (rxn00011), EC 1.2.4.1, 2.2.1.6, 4.1.1.1
   Pyruvate + TPP + H+ → 2-Hydroxyethyl-ThPP + CO2  (cytosol)
   Genes: (peg.1460 [peg_DOT_1460] and peg.1461 [peg_DOT_1461]) or (peg.2833 [peg_DOT_2833] and peg.2834 [peg_DOT_2834]) or peg.3608 [peg_DOT_3608]

14. 2-Phospho-D-glycerate 2,3-phosphomutase (rxn01106), EC 5.4.2.1, 5.4.2.11, 5.4.2.12
   2-Phospho-D-glycerate ⇌ 3-Phosphoglycerate  (cytosol)
   Genes: peg.3397 [peg_DOT_3397]

15. ATP:3-phospho-D-glycerate 1-phosphotransferase (rxn01100), EC 2.7.2.3
   3-Phosphoglycerate + H+ + ATP ⇌ 1,3-Bisphospho-D-glycerate + ADP  (cytosol)
   Genes: peg.3399 [peg_DOT_3399]

16. D-Glyceraldehyde-3-phosphate:NAD+ oxidoreductase(phosphorylating) (rxn00781), EC 1.2.1.12, 1.2.1.59
   Glyceraldehyde3-phosphate + NAD + Phosphate ⇌ NADH + 1,3-Bisphospho-D-glycerate  (cytosol)
   Genes: peg.3400 [peg_DOT_3400]

17. D-Glyceraldehyde-3-phosphate:NADP+ oxidoreductase(phosphorylating) (rxn00782), EC 1.2.1.13, 1.2.1.59
   NADPH + 1,3-Bisphospho-D-glycerate → Glyceraldehyde3-phosphate + NADP + Phosphate  (cytosol)
   Genes: peg.2905 [peg_DOT_2905]

18. D-Glyceraldehyde-3-phosphate ketol-isomerase (rxn00747), EC 5.3.1.1
   Glyceraldehyde3-phosphate ⇌ Glycerone-phosphate  (cytosol)
   Genes: peg.3398 [peg_DOT_3398] or peg.3974 [peg_DOT_3974]

19. (S)-Lactate:NAD+ oxidoreductase (rxn00499), EC 1.1.1.27
   NAD + L-Lactate ⇌ Pyruvate + NADH + H+  (cytosol)
   Genes: peg.306 [peg_DOT_306]

20. ATP:oxaloacetate carboxy-lyase (transphosphorylating) (rxn00247), EC 4.1.1.49
   Oxaloacetate + ATP + H+ → Phosphoenolpyruvate + CO2 + ADP  (cytosol)
   Genes: peg.3059 [peg_DOT_3059]